One subsystem of BC07_30 (blhansen/GEM_method_review), a genome-scale metabolic model of an organism or community that the file does not name: 22 reactions and 1 gene.
The model file names no subsystems; reactions are grouped by the subsystem or pathway that their identifiers have in BiGG, VMH, KEGG or MetaCyc, so a group may be only a fragment of its pathway.

1. cholesterol precursor intracellular transport
   cholesta-5,7-dien-3beta-ol [endoplasmic reticulum] <=> cholesta-5,7-dien-3beta-ol [cytoplasm]

2. ADP/ATP transporter, endoplasmic reticulum, EC 2.7.4.6
   ADP(3-) [endoplasmic reticulum] + ATP(4-) [cytoplasm] <=> ADP(3-) [cytoplasm] + ATP(4-) [endoplasmic reticulum]

3. AMP/ATP transporter, endoplasmic reticulum
   AMP(2-) [endoplasmic reticulum] + ATP(4-) [cytoplasm] <=> AMP(2-) [cytoplasm] + ATP(4-) [endoplasmic reticulum]

4. CO2 endoplasmic reticular transport via diffusion
   CO2 [cytoplasm] <=> CO2 [endoplasmic reticulum]

5. COA transporter, endoplasmic reticulum
   coenzyme A(4-) [cytoplasm] <=> coenzyme A(4-) [endoplasmic reticulum]

6. FADH2 transporter, endoplasmic reticulum
   FADH2(2-) [cytoplasm] => FADH2(2-) [endoplasmic reticulum]

7. FAD transporter, endoplasmic reticulum
   FAD [endoplasmic reticulum] => FAD [cytoplasm]

8. FOR transporter, endoplasmic reticulum
   formate [cytoplasm] <=> formate [endoplasmic reticulum]

9. H2O endoplasmic reticulum transport
   H2O [cytoplasm] <=> H2O [endoplasmic reticulum]

10. H transporter, endoplasmic reticulum
   H+ [cytoplasm] <=> H+ [endoplasmic reticulum]

11. NADH transporter, endoplasmic reticulum
   NADH(2-) [cytoplasm] => NADH(2-) [endoplasmic reticulum]

12. NADPH transporter, endoplasmic reticulum
   NADPH(4-) [cytoplasm] => NADPH(4-) [endoplasmic reticulum]

13. NADP transporter, endoplasmic reticulum
   NADP(3-) [endoplasmic reticulum] => NADP(3-) [cytoplasm]

14. NAD transporter, endoplasmic reticulum
   NAD(1-) [endoplasmic reticulum] => NAD(1-) [cytoplasm]

15. O2  transport, endoplasmic reticulum
   dioxygen [cytoplasm] <=> dioxygen [endoplasmic reticulum]

16. phosphate transport, endoplasmic reticulum
   phosphate [endoplasmic reticulum] <=> phosphate [cytoplasm]
   Genes: HGNC:4061

17. Diphosphate transporter, endoplasmic reticulum
   diphosphate(3-) [cytoplasm] <=> diphosphate(3-) [endoplasmic reticulum]

18. lipid, flip-flop intracellular transport
   7alpha,12alpha-dihydroxycholest-4-en-3-one [cytoplasm] <=> 7alpha,12alpha-dihydroxycholest-4-en-3-one [endoplasmic reticulum]

19. Facilitated diffusion
   (R)-carnitine [cytoplasm] + O-linoelaidylcarnitine [endoplasmic reticulum] <=> (R)-carnitine [endoplasmic reticulum] + O-linoelaidylcarnitine [cytoplasm]

20. Transport reaction
   3alpha,7alpha,12alpha-trihydroxy-5beta-cholestan-26-oic acid [cytoplasm] => 3alpha,7alpha,12alpha-trihydroxy-5beta-cholestan-26-oic acid [endoplasmic reticulum]

21. Transport reaction
   linoleoyl-CoA [cytoplasm] <=> linoleoyl-CoA [endoplasmic reticulum]

22. transport of cholesterol into the cytosol
   cholesterol [endoplasmic reticulum] <=> cholesterol [cytoplasm]

Subsystem: Transport, Endoplasmic Reticular